bin14.mdl (vicru93/Community-scale-metabolic-modelling-in-AD): Ubiquinone and other terpenoid-quinone biosynthesis
Organism: an organism or community that the file does not name
11 reactions and 19 genes.
The model file names no subsystems; reactions are grouped by the subsystem or pathway that their identifiers have in BiGG, VMH, KEGG or MetaCyc, so a group may be only a fragment of its pathway.

- S-Adenosyl-L-methionine + 2-Octaprenyl-6-methoxy-1,4-benzoquinone => S-Adenosyl-homocysteine + H+ + 2-Octaprenyl-3-methyl-6-methoxy-1,4-benzoquinone in the cytosol. rxn03397_c0 (EC 2.1.1.201), encoded by bin14.fa_assembly.RAST.CDS.635 and bin14.fa_assembly.RAST.CDS.635_mRNA. Rhea 44755, 27775; KEGG R04990; MetaNetX MNXR105158.
- 2-Oxoglutarate + L-Tyrosine <=> L-Glutamate + p-hydroxyphenylpyruvate in the cytosol. L-Tyrosine:2-oxoglutarate aminotransferase (EC 2.6.1.57, 2.6.1.5, 2.6.1.1, 2.6.1.9), encoded by (bin14.fa_assembly.RAST.CDS.1438 and bin14.fa_assembly.RAST.CDS.1985 and bin14.fa_assembly.RAST.CDS.533 and bin14.fa_assembly.RAST.CDS.1985_mRNA) or bin14.fa_assembly.RAST.CDS.1438 or (bin14.fa_assembly.RAST.CDS.883_mRNA and bin14.fa_assembly.RAST.CDS.883) or (bin14.fa_assembly.RAST.CDS.330 and bin14.fa_assembly.RAST.CDS.330_mRNA). Rhea 15096; KEGG R00734; MetaNetX MNXR105000.
- Chorismate <=> Isochorismate in the cytosol. Chorismate hydroxymutase (EC 5.4.99.6, 5.4.4.2), encoded by bin14.fa_assembly.RAST.CDS.49 or bin14.fa_assembly.RAST.CDS.49. Rhea 18988; KEGG R01717; MetaNetX MNXR100784.
- 2-Oxoglutarate + H+ + Isochorismate => CO2 + 2-Succinyl-5-enolpyruvyl-6-hydroxy-3-cyclohexene-1-carboxylate in the cytosol. 2-succinyl-5-enolpyruvyl-6-hydroxy-3-cyclohexene-1-carboxylate synthase (EC 2.2.1.9), encoded by bin14.fa_assembly.RAST.CDS.50 and bin14.fa_assembly.RAST.CDS.50_mRNA. Rhea 25594, 25596; KEGG R08165; MetaNetX MNXR115179, MNXR104329.
- 2-Succinyl-5-enolpyruvyl-6-hydroxy-3-cyclohexene-1-carboxylate => Pyruvate + SHCHC in the cytosol. 2-succinyl-6-hydroxy-2,4-cyclohexadiene-1-carboxylate synthase (EC 4.2.99.20), no gene assigned. Rhea 25600, 25598; KEGG R08166; MetaNetX MNXR111742, MNXR122756.
- SHCHC => H2O + Succinylbenzoate in the cytosol. (1R,6R)-6-hydroxy-2-succinylcyclohexa-2,4-diene-1-carboxylate hydrolyase (2-succinylbenzoate-forming) (EC 4.2.1.113), encoded by bin14.fa_assembly.RAST.CDS.52_mRNA and bin14.fa_assembly.RAST.CDS.52. Rhea 10199, 10197; KEGG R04031; MetaNetX MNXR108605.
- ATP + CoA + Succinylbenzoate => PPi + AMP + H+ + Succinylbenzoyl-CoA in the cytosol. O-Succinylbenzoate:CoA ligase (AMP-forming) (EC 6.2.1.26), encoded by bin14.fa_assembly.RAST.CDS.53_mRNA and bin14.fa_assembly.RAST.CDS.53. Rhea 17012, 17010; KEGG R04030; MetaNetX MNXR104612, MNXR142014.
- H+ + Succinylbenzoyl-CoA => H2O + 1,4-Dihydroxy-2-naphthoyl-CoA in the cytosol. 4-(2-carboxyphenyl)-4-oxobutanoyl-CoA dehydratase (cyclizing) (EC 4.1.3.36), encoded by bin14.fa_assembly.RAST.CDS.51 and bin14.fa_assembly.RAST.CDS.51_mRNA. Rhea 26565, 26563; KEGG R07263; MetaNetX MNXR110946, MNXR142124.
- 4-Hydroxybenzoate + Farnesylfarnesylgeraniol => 3-Octaprenyl-4-hydroxybenzoate + PPi + H+ in the cytosol. all-trans-octaprenyl-diphosphate:4-hydroxybenzoate 3-octaprenyltransferase (EC 2.5.1.39, 2.5.1.-), no gene assigned. Rhea 27783, 27785; KEGG R05615; MetaNetX MNXR100566.
- H+ + 3-Octaprenyl-4-hydroxybenzoate => CO2 + 2-Octaprenylphenol in the cytosol. 3-octaprenyl-4-hydroxybenzoate carboxy-lyase (EC 4.1.1.-), no gene assigned. Rhea 27779, 27781; KEGG R04986; MetaNetX MNXR102201.
- S-Adenosyl-L-methionine + 2-Octaprenyl-6-hydroxyphenol => S-Adenosyl-homocysteine + H+ + 2-Octaprenyl-6-methoxyphenol in the cytosol. S-adenosyl-L-methionine:3-(all-trans-octaprenyl)benzene-1,2-diol 2-O-methyltransferase (EC 2.1.1.222), no gene assigned. Rhea 27773, 27771; KEGG R04988; MetaNetX MNXR102170.

Genes: bin14.fa_assembly.RAST.CDS.635, bin14.fa_assembly.RAST.CDS.635_mRNA, bin14.fa_assembly.RAST.CDS.1438, bin14.fa_assembly.RAST.CDS.1985, bin14.fa_assembly.RAST.CDS.533, bin14.fa_assembly.RAST.CDS.1985_mRNA, bin14.fa_assembly.RAST.CDS.883_mRNA, bin14.fa_assembly.RAST.CDS.883, bin14.fa_assembly.RAST.CDS.330, bin14.fa_assembly.RAST.CDS.330_mRNA, bin14.fa_assembly.RAST.CDS.50, bin14.fa_assembly.RAST.CDS.50_mRNA, bin14.fa_assembly.RAST.CDS.51, bin14.fa_assembly.RAST.CDS.51_mRNA, bin14.fa_assembly.RAST.CDS.53_mRNA, bin14.fa_assembly.RAST.CDS.53, bin14.fa_assembly.RAST.CDS.49, bin14.fa_assembly.RAST.CDS.52_mRNA, bin14.fa_assembly.RAST.CDS.52